Purine metabolism in Levilactobacillus brevis
Subsystem of Lactobacillus brevis strain DPC 6108 (Tjmoutinho/Lactobacillus), a genome-scale metabolic model of Levilactobacillus brevis. It holds 56 reactions and 36 genes.
The model file names no subsystems; reactions are grouped by the subsystem or pathway that their identifiers have in BiGG, VMH, KEGG or MetaCyc, so a group may be only a fragment of its pathway.

- H2O + ATP → ADP + Phosphate + H+ in the cytosol. ATP phosphohydrolase (protein-secreting) (EC 3.6.1.15, 3.6.1.3, 3.6.1.5), encoded by 1580__SBML_DOTWSBML_DOT__peg_._1466 or 1580__SBML_DOTWSBML_DOT__peg_._330.
- H2O + cAMP ⇌ AMP + H+ in the cytosol. Adenosine 3',5'-phosphate 5'-nucleotidohydrolase (EC 3.1.4.17, 3.1.4.53), encoded by 1580__SBML_DOTWSBML_DOT__peg_._652.
- H2O + Guanosine 3',5'-bis(diphosphate) → PPi + GDP in the cytosol. guanosine-3',5'-bis(diphosphate) 3'-diphosphohydrolase (EC 3.1.7.2), encoded by 1580__SBML_DOTWSBML_DOT__peg_._2350.
- ATP + AMP + H+ ⇌ 2 ADP in the cytosol. ATP:AMP phosphotransferase (EC 2.7.4.3), encoded by 1580__SBML_DOTWSBML_DOT__peg_._235.
- 5-Hydroxy-2-oxo-4-ureido-2,5-dihydro-1H-imidazole-5-carboxylate → CO2 + (R)-Allantoin in the cytosol. rxn04457, no gene assigned.
- H2O + cGMP ⇌ H+ + GMP in the cytosol. Guanosine 3',5'-cyclic phosphate 5'-nucleotidohydrolase (EC 3.1.4.17, 3.1.4.35), encoded by 1580__SBML_DOTWSBML_DOT__peg_._652.
- NADPH + 2 H+ + GMP → NADP + NH3 + IMP in the cytosol. inosine-5'-phosphate:NADP+ oxidoreductase (aminating) (EC 1.6.6.8, 1.7.1.7), encoded by 1580__SBML_DOTWSBML_DOT__peg_._1227.
- GTP + L-Aspartate + IMP → Phosphate + GDP + 2 H+ + Adenylosuccinate in the cytosol. IMP:L-aspartate ligase (GDP-forming) (EC 6.3.4.4), encoded by 1580__SBML_DOTWSBML_DOT__peg_._1228.
- Adenylosuccinate ⇌ AMP + Fumarate in the cytosol. N6-(1,2-dicarboxyethyl)AMP AMP-lyase (fumarate-forming) (EC 4.3.2.2), encoded by 1580__SBML_DOTWSBML_DOT__peg_._1229 or 1580__SBML_DOTWSBML_DOT__peg_._1229.
- SAICAR ⇌ H+ + Fumarate + AICAR in the cytosol. 1-(5'-Phosphoribosyl)-5-amino-4-(N-succinocarboxamide)-imidazole AMP-lyase (EC 4.3.2.2), encoded by 1580__SBML_DOTWSBML_DOT__peg_._1229 or 1580__SBML_DOTWSBML_DOT__peg_._1229.
- H2O + IMP → Phosphate + Inosine in the cytosol. Inosine 5'-monophosphate phosphohydrolase (EC 3.1.3.5, 3.1.3.99), encoded by 1580__SBML_DOTWSBML_DOT__peg_._1026.
- Phosphate + Inosine ⇌ HYXN + Ribose 1-phosphate in the cytosol. inosine:phosphate alpha-D-ribosyltransferase (EC 2.4.2.1, 2.4.2.15), encoded by 1580__SBML_DOTWSBML_DOT__peg_._154.
- PRPP + HYXN → PPi + H+ + IMP in the cytosol. IMP:diphosphate phospho-D-ribosyltransferase (EC 2.4.2.8), encoded by 1580__SBML_DOTWSBML_DOT__peg_._1554.
- H2O + NAD + IMP ⇌ NADH + H+ + XMP in the cytosol. IMP:NAD+ oxidoreductase (EC 1.1.1.205), encoded by 1580__SBML_DOTWSBML_DOT__peg_._643.
- H2O + XMP → Phosphate + Xanthosine in the cytosol. Xanthosine 5'-phosphate phosphohydrolase (EC 3.1.3.5), encoded by 1580__SBML_DOTWSBML_DOT__peg_._1026.
- H2O + Xanthosine ⇌ D-Ribose + XAN in the cytosol. Xanthosine ribohydrolase (EC 3.2.2.1, 3.2.2.8), encoded by 1580__SBML_DOTWSBML_DOT__peg_._1423 or 1580__SBML_DOTWSBML_DOT__peg_._390 or 1580__SBML_DOTWSBML_DOT__peg_._752.
- H2O + Adenosine ⇌ D-Ribose + Adenine in the cytosol. Adenosine ribohydrolase (EC 3.2.2.1, 3.2.2.7, 3.2.2.8), encoded by 1580__SBML_DOTWSBML_DOT__peg_._1423 or 1580__SBML_DOTWSBML_DOT__peg_._390 or 1580__SBML_DOTWSBML_DOT__peg_._752.
- H2O + Inosine ⇌ D-Ribose + HYXN in the cytosol. Inosine ribohydrolase (EC 3.2.2.1, 3.2.2.2, 3.2.2.8), encoded by 1580__SBML_DOTWSBML_DOT__peg_._1423 or 1580__SBML_DOTWSBML_DOT__peg_._390 or 1580__SBML_DOTWSBML_DOT__peg_._752.
- H2O + Guanosine ⇌ D-Ribose + Guanine in the cytosol. Guanosine ribohydrolase (EC 3.2.2.1, 3.2.2.8), encoded by 1580__SBML_DOTWSBML_DOT__peg_._1423 or 1580__SBML_DOTWSBML_DOT__peg_._390 or 1580__SBML_DOTWSBML_DOT__peg_._752.
- Phosphate + Guanosine ⇌ Guanine + Ribose 1-phosphate in the cytosol. guanosine:phosphate alpha-D-ribosyltransferase (EC 2.4.2.1, 2.4.2.15), encoded by 1580__SBML_DOTWSBML_DOT__peg_._154.
- PRPP + Guanine → PPi + H+ + GMP in the cytosol. GMP:diphosphate 5-phospho-alpha-D-ribosyltransferase (EC 2.4.2.22, 2.4.2.7, 2.4.2.8), encoded by 1580__SBML_DOTWSBML_DOT__peg_._1554.
- H2O + GMP → Phosphate + Guanosine in the cytosol. Guanosine 5'-monophosphate phosphohydrolase (EC 3.1.3.5), encoded by 1580__SBML_DOTWSBML_DOT__peg_._1026.
- ATP + H+ + GMP ⇌ ADP + GDP in the cytosol. ATP:GMP phosphotransferase (EC 2.7.4.8), encoded by 1580__SBML_DOTWSBML_DOT__peg_._2078 or 1580__SBML_DOTWSBML_DOT__peg_._2078.
- Phosphate + Deoxyguanosine ⇌ Guanine + deoxyribose-1-phosphate in the cytosol. Deoxyguanosine:orthophosphate ribosyltransferase (EC 2.4.2.1, 2.4.2.4), encoded by 1580__SBML_DOTWSBML_DOT__peg_._154.
- H2O + H+ + Guanine ⇌ NH3 + XAN in the cytosol. Guanine aminohydrolase (EC 3.5.4.3), encoded by 1580__SBML_DOTWSBML_DOT__peg_._2001 or 1580__SBML_DOTWSBML_DOT__peg_._1286.
- PRPP + XAN → PPi + H+ + XMP in the cytosol. XMP:pyrophosphate phosphoribosyltransferase (EC 2.4.2.22, 2.4.2.8), encoded by 1580__SBML_DOTWSBML_DOT__peg_._1554 or 1580__SBML_DOTWSBML_DOT__peg_._191.
- H2O + ATP + L-Glutamine + XMP → PPi + AMP + L-Glutamate + 3 H+ + GMP in the cytosol. Xanthosine-5'-phosphate:L-glutamine amido-ligase (AMP-forming) (EC 6.3.5.2), no gene assigned.
- Phosphate + Xanthosine ⇌ XAN + Ribose 1-phosphate in the cytosol. Xanthosine:orthophosphate ribosyltransferase (EC 2.4.2.-, 2.4.2.1), encoded by 1580__SBML_DOTWSBML_DOT__peg_._154.
- Phosphate + Adenosine ⇌ Adenine + Ribose 1-phosphate in the cytosol. Adenosine:phosphate alpha-D-ribosyltransferase (EC 2.4.2.1), encoded by 1580__SBML_DOTWSBML_DOT__peg_._154.
- PRPP + Adenine → PPi + AMP + H+ in the cytosol. AMP:diphosphate phospho-D-ribosyltransferase (EC 2.4.2.7, 2.4.2.8), encoded by 1580__SBML_DOTWSBML_DOT__peg_._2598.
- Phosphate + Deoxyadenosine ⇌ Adenine + deoxyribose-1-phosphate in the cytosol. Deoxyadenosine:orthophosphate ribosyltransferase (EC 2.4.2.1), encoded by 1580__SBML_DOTWSBML_DOT__peg_._154.
- Phosphate + Deoxyinosine ⇌ HYXN + deoxyribose-1-phosphate in the cytosol. Deoxyinosine:orthophosphate ribosyltransferase (EC 2.4.2.1, 2.4.2.4), encoded by 1580__SBML_DOTWSBML_DOT__peg_._154.
- Phosphate + Urate-3-ribonucleoside ⇌ Urate + Ribose 1-phosphate in the cytosol. urate-3-ribonucleoside:phosphate D-ribosyltransferase (EC 2.4.2.16), encoded by 1580__SBML_DOTWSBML_DOT__peg_._152.
- ATP + GDP ⇌ ADP + GTP in the cytosol. ATP:GDP phosphotransferase (EC 2.7.4.6), encoded by 1580__SBML_DOTWSBML_DOT__peg_._2606.
- H2O + AMP → Phosphate + Adenosine in the cytosol. Adenosine 5'-monophosphate phosphohydrolase (EC 3.1.3.5), encoded by 1580__SBML_DOTWSBML_DOT__peg_._1026.
- ATP + Adenosine ⇌ ADP + AMP + H+ in the cytosol. ATP:adenosine 5'-phosphotransferase (EC 2.7.1.20, 2.7.1.74), encoded by 1580__SBML_DOTWSBML_DOT__peg_._2004.
- H2O + H+ + Adenosine → NH3 + Inosine in the cytosol. Adenosine aminohydrolase (EC 3.5.4.4), encoded by 1580__SBML_DOTWSBML_DOT__peg_._1286.
- ATP + IDP ⇌ ADP + ITP in the cytosol. ATP:IDP phosphotransferase (EC 2.7.4.6), encoded by 1580__SBML_DOTWSBML_DOT__peg_._2606.
- H2O + ADPribose → AMP + 2 H+ + ribose-5-phosphate in the cytosol. ADPribose ribophosphohydrolase (EC 3.6.1.-, 3.6.1.13, 3.6.1.21), encoded by 1580__SBML_DOTWSBML_DOT__peg_._2532.
- H2O + Ureidoglycine ⇌ NH3 + Ureidoglycolate in the cytosol. Ureidoglycine aminohydrolase (EC 3.5.3.-, 3.5.3.26), encoded by 1580__SBML_DOTWSBML_DOT__peg_._838 or 1580__SBML_DOTWSBML_DOT__peg_._840.
- ADP + trdrd → H2O + dADP + trdox in the cytosol. 2'-Deoxyadenosine 5'-diphosphate:oxidized-thioredoxin 2'-oxidoreductase (EC 1.17.4.1), encoded by 1580__SBML_DOTWSBML_DOT__peg_._1098 and 1580__SBML_DOTWSBML_DOT__peg_._1617 and 1580__SBML_DOTWSBML_DOT__peg_._1618.
- ATP + H+ + dAMP ⇌ ADP + dADP in the cytosol. ATP:dAMP phosphotransferase (EC 2.7.4.11, 2.7.4.3), encoded by 1580__SBML_DOTWSBML_DOT__peg_._235.
- ATP + dADP ⇌ ADP + dATP in the cytosol. ATP:dADP phosphotransferase (EC 2.7.4.6), encoded by 1580__SBML_DOTWSBML_DOT__peg_._2606.
- ATP + GTP ⇌ AMP + 2 H+ + Guanosine 5'-triphosphate,3'-diphosphate in the cytosol. ATP:GTP 3'-diphosphotransferase (EC 2.7.6.5), encoded by 1580__SBML_DOTWSBML_DOT__peg_._2350 or (1580__SBML_DOTWSBML_DOT__peg_._1363 or 1580__SBML_DOTWSBML_DOT__peg_._2497).
- H2O + 2',3'-Cyclic AMP → H+ + 3'-AMP in the cytosol. 2',3'-Cyclic AMP 3'-nucleotidohydrolase (EC 3.1.4.16), encoded by 1580__SBML_DOTWSBML_DOT__peg_._749.
- H2O + 2',3'-Cyclic GMP → H+ + Gp in the cytosol. 2',3'-Cyclic GMP 3'-nucleotidohydrolase (EC 3.1.4.16), encoded by 1580__SBML_DOTWSBML_DOT__peg_._749.
- GDP + trdrd → H2O + dGDP + trdox in the cytosol. 2'-Deoxyguanosine 5'-diphosphate:oxidized-thioredoxin 2'-oxidoreductase (EC 1.17.4.1), encoded by 1580__SBML_DOTWSBML_DOT__peg_._1098 and 1580__SBML_DOTWSBML_DOT__peg_._1617 and 1580__SBML_DOTWSBML_DOT__peg_._1618.
- ATP + H+ + dGMP ⇌ ADP + dGDP in the cytosol. ATP:(d)GMP phosphotransferase (EC 2.7.4.12, 2.7.4.8), encoded by 1580__SBML_DOTWSBML_DOT__peg_._2078 or 1580__SBML_DOTWSBML_DOT__peg_._2078.
- ATP + dGDP ⇌ ADP + dGTP in the cytosol. ATP:dGDP phosphotransferase (EC 2.7.4.6), encoded by 1580__SBML_DOTWSBML_DOT__peg_._2606.
- ATP + CO2 + NH3 ⇌ ADP + 2 H+ + Carbamoylphosphate in the cytosol. ATP:carbamate phosphotransferase (EC 2.7.2.2), encoded by 1580__SBML_DOTWSBML_DOT__peg_._602 or 1580__SBML_DOTWSBML_DOT__peg_._839.
- H2O + 2 H+ + 5-Ureido-4-imidazole carboxylate ⇌ CO2 + NH3 + 5-Amino-4-imidazole carboxylate in the cytosol. rxn03323 (EC 3.5.3.-), encoded by 1580__SBML_DOTWSBML_DOT__peg_._838 or 1580__SBML_DOTWSBML_DOT__peg_._840.
- H2O + dGMP → Phosphate + Deoxyguanosine in the cytosol. 2'-Deoxyguanosine 5'-monophosphate phosphohydrolase (EC 3.1.3.5), encoded by 1580__SBML_DOTWSBML_DOT__peg_._1026.
- ATP + Deoxyguanosine ⇌ ADP + H+ + dGMP in the cytosol. ATP:deoxyguanosine 5'-phosphotransferase (EC 2.7.1.113), encoded by ((1580__SBML_DOTWSBML_DOT__peg_._269 or 1580__SBML_DOTWSBML_DOT__peg_._97) and (1580__SBML_DOTWSBML_DOT__peg_._269 or 1580__SBML_DOTWSBML_DOT__peg_._97)) or (1580__SBML_DOTWSBML_DOT__peg_._269 or 1580__SBML_DOTWSBML_DOT__peg_._97).
- ATP + Deoxyadenosine ⇌ ADP + H+ + dAMP in the cytosol. ATP:deoxyadenosine 5'-phosphotransferase (EC 2.7.1.76), encoded by (1580__SBML_DOTWSBML_DOT__peg_._269 or 1580__SBML_DOTWSBML_DOT__peg_._97) and (1580__SBML_DOTWSBML_DOT__peg_._269 or 1580__SBML_DOTWSBML_DOT__peg_._97).
- H2O + dAMP → Phosphate + Deoxyadenosine in the cytosol. 2'-Deoxyadenosine 5'-monophosphate phosphohydrolase (EC 3.1.3.5), encoded by 1580__SBML_DOTWSBML_DOT__peg_._1026.
- H2O + H+ + Deoxyadenosine → NH3 + Deoxyinosine in the cytosol. Deoxyadenosine aminohydrolase (EC 3.5.4.4), encoded by 1580__SBML_DOTWSBML_DOT__peg_._1286.